Cardiolipin Biosynthesis CL(8:0/11:0/i-16:0/i-20:0) (SMP0226906)

Organism: Homo sapiens
Category: Metabolite Pathway / Metabolic

Description
Cardiolipin (CL) is an important component of the inner mitochondrial membrane where it constitutes about 20% of the total lipid composition. It is essential for the optimal function of numerous enzymes that are involved in mitochondrial energy metabolism (Wikipedia). Cardiolipin biosynthesis occurs mainly in the mitochondria, but there also exists an alternative synthesis route for CDP-diacylglycerol that takes place in the endoplasmic reticulum. This second route may supplement this pathway. All membrane-localized enzymes are coloured dark green in the image. First, dihydroxyacetone phosphate (or glycerone phosphate) from glycolysis is used by the cytosolic enzyme glycerol-3-phosphate dehydrogenase [NAD(+)] to synthesize sn-glycerol 3-phosphate. Second, the mitochondrial outer membrane enzyme glycerol-3-phosphate acyltransferase esterifies an acyl-group to the sn-1 position of sn-glycerol 3-phosphate to form 1-acyl-sn-glycerol 3-phosphate (lysophosphatidic acid or LPA). Third, the enzyme 1-acyl-sn-glycerol-3-phosphate acyltransferase converts LPA into phosphatidic acid (PA or 1,2-diacyl-sn-glycerol 3-phosphate) by esterifying an acyl-group to the sn-2 position of the glycerol backbone. PA is then transferred to the inner mitochondrial membrane to continue cardiolipin synthesis. Fourth, magnesium-dependent phosphatidate cytidylyltransferase catalyzes the conversion of PA into CDP-diacylglycerol. Fifth, CDP-diacylglycerol--glycerol-3-phosphate 3-phosphatidyltransferase synthesizes phosphatidylglycerophosphate (PGP). Sixth, phosphatidylglycerophosphatase and protein-tyrosine phosphatase dephosphorylates PGP to form phosphatidylglycerol (PG). Last, cardiolipin synthase catalyzes the synthesis of cardiolipin by transferring a phosphatidyl group from a second CDP-diacylglycerol to PG. It requires a divalent metal cation cofactor.

Reactions among these elements
1. Dihydroxyacetone phosphate + NADH => Glycerol 3-phosphate + NAD; catalysed by Glycerol-3-phosphate dehydrogenase [NAD(+)], cytoplasmic (GPD1)
2. Octanoyl-CoA + Glycerol 3-phosphate => Coenzyme A + LysoPA(8:0/0:0); catalysed by Glycerol-3-phosphate acyltransferase (GPAM)

Proteins
Glycerol-3-phosphate dehydrogenase [NAD(+)], cytoplasmic (GPD1, P21695); 1-Acyl-sn-glycerol-3-phosphate acyltransferase epsilon (AGPAT5, Q9NUQ2); Phosphatidate cytidylyltransferase 2 (CDS2, O95674); CDP-diacylglycerol--glycerol-3-phosphate 3-phosphatidyltransferase, mitochondrial (PGS1, Q32NB8); Phosphatidylglycerophosphatase and protein-tyrosine phosphatase 1 (PTPMT1, Q8WUK0); Cardiolipin synthase (CRLS1, Q9UJA2); Glycerol-3-phosphate acyltransferase

Genes in the diagram
GPAM

Metabolites
CDP-DG(i-16:0/i-20:0); Coenzyme A; Cytidine monophosphate; Cytidine triphosphate; Dihydroxyacetone phosphate; Glycerol 3-phosphate; Hydrogen Ion; LysoPA(8:0/0:0); NAD; NADH; Octanoyl-CoA; PG(16:0/16:0); Phosphate; Pyrophosphate; Undecanoyl-CoA; Water

References
PMID 16678169, PMID 21173190, PMID 22409430, PMID 16460752, PMID 24549054, PMID 7772607, PMID 14702039, PMID 17974005